One subsystem of AGORA2 Enterococcus faecalis T17, a genome-scale metabolic model of Enterococcus faecalis T17, version 2.01: 3 reactions and 1 gene.

1. Myo-Inositol 1-Phosphatase, EC 3.1.3.25
   H2O + 1D-myo-inositol 1-phosphate(2-) => myo-inositol + phosphate  (cytosol)
   Genes: WMQ_RS14575

2. Myo-Inositol 3-Phosphatase, EC 3.1.3.25
   H2O + 1D-myo-inositol 3-phosphate(2-) => myo-inositol + phosphate  (cytosol)
   Genes: WMQ_RS14575

3. Myo-Inositol 4-Phosphatase, EC 3.1.3.25
   H2O + 1D-myo-inositol 4-phosphate(2-) => myo-inositol + phosphate  (cytosol)
   Genes: WMQ_RS14575

Subsystem: Inositol phosphate metabolism